One subsystem of Gut microbiome atlas model msp_1793, a genome-scale metabolic model of Prevotella denticola (metagenomic species pangenome msp_1793): 6 reactions.
The model file names no subsystems; reactions are grouped by the subsystem or pathway that their identifiers have in BiGG, VMH, KEGG or MetaCyc, so a group may be only a fragment of its pathway.

1. Isocitrate:NADP+ oxidoreductase (decarboxylating), EC 1.1.1.42
   NADP + Isocitrate → NADPH + CO2 + 2-Oxoglutarate  (cytosol)

2. Glutathione:hydrogen-peroxide oxidoreductase, EC 1.11.1.9
   H2O2 + 2 GSH → 2 H2O + Oxidized glutathione  (cytosol)

3. glutathione hydralase (periplasmic), EC 2.3.2.2, 3.4.11.4
   H2O + GSH ⇌ L-Glutamate + Cys-Gly  (cytosol)

4. membrane alanyl aminopeptidase, EC 3.4.11.2, 3.4.11.1, 3.4.11.23, 3.4.13.3
   H2O + Cys-Gly ⇌ Glycine + L-Cysteine  (cytosol)

5. 2'-deoxyribonucleoside-diphosphate:tryparedoxin-disulfide, EC 1.17.4.1
   H2O + 2'-Deoxyribonucleoside diphosphate + Tryparedoxin disulfide → 2 H+ + Ribonucleoside diphosphate + Tryparedoxin  (cytosol)

6. 2'-deoxyribonucleoside-diphosphate:trypanothione-disulfide, EC 1.17.4.1
   TSH + Ribonucleoside diphosphate → H2O + TSST + 2'-Deoxyribonucleoside diphosphate  (cytosol)

Subsystem: Glutathione metabolism